M_xanthus_V4_efflux_P_Yeast (BondonMickael/M_xanthus-E_coli-Predation): Lysine degradation
Organism: an organism or community that the file does not name
5 reactions and 9 genes.
The model file names no subsystems; reactions are grouped by the subsystem or pathway that their identifiers have in BiGG, VMH, KEGG or MetaCyc, so a group may be only a fragment of its pathway.

- 5-Oxopentanoate + H2O + NAD -> Glutarate + 2 H+ + NADH in the cytosol. glutarate-semialdehyde:NAD+ oxidoreductase (EC 1.2.1.20), encoded by MXAN_2841 and MXAN_2844 and MXAN_2326. Rhea 12065, 12067; KEGG R02401; MetaNetX MNXR102248.
- L-Lysine <-> L-beta-Lysine in the cytosol. L-Lysine 2,3-aminomutase (EC 5.4.3.2), encoded by MXAN_4699 and MXAN_4698. Rhea 19178, 19180; KEGG R00461; MetaNetX MNXR101254.
- L-beta-Lysine <-> (3S,5S)-3,5-Diaminocaproate in the cytosol. (3S)-3,6-Diaminohexanoate 5,6-aminomutase (EC 5.4.3.3), encoded by MXAN_4388 and MXAN_4386. Rhea 21739; KEGG R03275; MetaNetX MNXR108068.
- Acetoacetate + Butyryl-CoA <-> Acetoacetyl-CoA + Butyrate in the cytosol. Butanoyl-CoA:acetoacetate CoA-transferase (EC 2.8.3.9), encoded by MXAN_3790. Rhea 12963, 12964; KEGG R01365; MetaNetX MNXR106951.
- H2O + NAD + Saccharopine <-> 2-Aminoadipate 6-semialdehyde + L-Glutamate + H+ + NADH in the cytosol. N6-(L-1,3-Dicarboxypropyl)-L-lysine:NAD+ oxidoreductase (EC 1.5.1.9), encoded by MXAN_0831. Rhea 24523; KEGG R02313; MetaNetX MNXR105347.

Genes: MXAN_2841, MXAN_2844, MXAN_2326, MXAN_4699, MXAN_4698, MXAN_3790, MXAN_4388, MXAN_4386, MXAN_0831